Galactose metabolism in Escherichia coli BL21
Subsystem of AGORA2 Escherichia coli BL21, a genome-scale metabolic model of Escherichia coli BL21, version 2.01. It holds 10 reactions and 10 genes.

- D-Galactonate → 2-Dehydro-3-deoxy-D-galactonate + H2O in the cytosol. galactonate dehydratase (EC 4.2.1.6), encoded by SR36_RS18470.
- 2-Dehydro-3-deoxy-D-galactonate + ATP → 2-Dehydro-3-deoxy-D-galactonate 6-phosphate + ADP + H+ in the cytosol. 2-dehydro-3-deoxygalactonokinase (EC 2.7.1.58), encoded by SR36_RS18480 or SR36_RS19275.
- 2-Dehydro-3-deoxy-D-galactonate 6-phosphate ⇌ Glyceraldehyde 3-phosphate + Pyruvate in the cytosol. 2-dehydro-3-deoxy-6-phosphogalactonate aldolase (EC 4.1.2.21), encoded by SR36_RS18475 or SR36_RS19270.
- D-Tagatose 1,6-biphosphate ⇌ Dihydroxyacetone phosphate + Glyceraldehyde 3-phosphate in the cytosol. Tagatose-bisphosphate aldolase (EC 4.1.2.40), encoded by SR36_RS15440.
- Galactitol 1-phosphate + NAD+ ⇌ H+ + NADH + D-Tagatose 6-phosphate in the cytosol. Galactitol-1-phosphate dehydrogenase (EC 1.1.1.251), encoded by SR36_RS10285.
- H2O + Lactose → D-Galactose + D-glucose in the cytosol. b-galactosidase (EC 3.2.1.23), encoded by SR36_RS01575.
- ATP + D-Galactose → ADP + D-galactopyranose 1-phosphate + H+ in the cytosol. Galactokinase (EC 2.7.1.6), no gene assigned.
- D-galactopyranose 1-phosphate + UDPglucose ⇌ D-Glucose 1-phosphate + UDP-D-galactose(2-) in the cytosol. UDPglucose-Hexose-1-Phosphate Uridylyltransferase (EC 2.7.7.12), no gene assigned.
- D-Glucose 1-phosphate + H+ + UTP ⇌ Diphosphate + UDPglucose in the cytosol. UTP-Glucose-1-Phosphate Uridylyltransferase (EC 2.7.7.9), encoded by SR36_RS10060 or SR36_RS06260.
- UDPglucose ⇌ UDP-D-galactose(2-) in the cytosol. UDPglucose 4-Epimerase (EC 5.1.3.2), no gene assigned.